# Arginine biosynthesis - Rhodococcus sp. BH4
KEGG pathway rhbh00220
Organism: Rhodococcus sp. BH4 (Prokaryotes > Bacteria > Actinomycetota > Rhodococcus)
Projected from a reference pathway through KEGG orthologs, so not all of it need apply to this organism.
Only part of this genome's gene assignments is listed here.
Class: Metabolism > Amino acid metabolism

[Reactions]
- L-Glutamate => N-Acetyl-L-glutamate. Acetyl-CoA + L-Glutamate <=> CoA + N-Acetyl-L-glutamate (R00259, EC 2.3.1.1). Catalysed by N-acetylglutamate synthase: A0W34_07345.
- Ammonia => L-Glutamine. ATP + L-Glutamate + Ammonia <=> ADP + Orthophosphate + L-Glutamine (R00253, EC 6.3.1.2). Catalysed by glutamine synthetase: A0W34_17190, A0W34_17315, A0W34_18310, A0W34_24545, A0W34_28925.
- L-Glutamine => Carbamoyl phosphate. 2 ATP + L-Glutamine + HCO3- + H2O <=> 2 ADP + Orthophosphate + L-Glutamate + Carbamoyl phosphate (R00575, EC 6.3.5.5). Catalysed by carbamoyl-phosphate synthase large subunit: carB (A0W34_14285).
- L-Glutamate <=> Ammonia. L-Glutamate + NAD+ + H2O <=> 2-Oxoglutarate + Ammonia + NADH + H+ (R00243, EC 1.4.1.2). Catalysed by glutamate dehydrogenase: A0W34_18250, A0W34_24610.
- L-Glutamate <=> Ammonia. L-Glutamate + NADP+ + H2O <=> 2-Oxoglutarate + Ammonia + NADPH + H+ (R00248, EC 1.4.1.4). Catalysed by glutamate dehydrogenase (NADP+): A0W34_18320.
- L-Glutamine => Ammonia. L-Glutamine + H2O <=> L-Glutamate + Ammonia (R00256, EC 3.5.1.2, 6.3.5.5). Catalysed by carbamoyl-phosphate synthase large subunit: carB; phosphoribosylformylglycinamidine synthase subunit PurQ / glutaminase: A0W34_05005.
- Urea => Ammonia + HCO3-. Urea + 2 H2O <=> HCO3- + 2 Ammonia (R13420, EC 3.5.1.5). Catalysed by urease subunit alpha: ureC (A0W34_01475), ureC (A0W34_23190); urease subunit beta: A0W34_01470, A0W34_23195; urease subunit gamma: A0W34_01465, A0W34_23200.
- 2-Oxoglutarate => L-Glutamate. L-Aspartate + 2-Oxoglutarate <=> Oxaloacetate + L-Glutamate (R00355, EC 2.6.1.1). Catalysed by aspartate aminotransferase: A0W34_01560.
